AGORA2 Bacillus cereus VD169, a genome-scale metabolic model of Bacillus cereus VD169: subsystems with one or two reactions

1. D-Arginine:2-oxoglutarate aminotransferase
   2-Oxocarboxylate + D-arginine <-> 5-Guanidino-2-oxopentanoate + D-Amino acid + proton  (cytosol)
   Genes: WP_000648383.1 or WP_000312927.1
2. D-Ornithine:2-oxoglutarate aminotransferase
   2-Oxocarboxylate + D-ornithinium(1+) <-> 5-amino-2-oxopentanoic acid + D-Amino acid + proton  (cytosol)
   Genes: WP_000312927.1 or WP_000648383.1
Subsystem: D-Arginine and D-ornithine metabolism

1. (3S)-3-Hydroxyacyl-CoA:NAD+ oxidoreductase
   (Hydroxymethylphenyl)succinyl-CoA + Nicotinamide adenine dinucleotide <-> Benzoylsuccinyl-CoA + proton + Nicotinamide adenine dinucleotide - reduced  (cytosol)
   Genes: IKA_RS24070
2. 4-Carboxymethyl-4-methylbut-2-en-1,4-olide methylmutase
   4-Methylmuconolactone <-> 3-Methylmuconolactone  (cytosol)
   Genes: WP_000839365.1
Subsystem: Toluene degradation

1. 3-Hydroxypropionyl-CoA hydro-lyase
   3-hydroxypropanoyl-CoA(4-) <-> Water + acryloyl-CoA(4-)  (cytosol)
   Genes: WP_000406892.1 or IKA_RS21545 or WP_000914179.1 or WP_000111564.1 or WP_000651081.1 or WP_000486377.1 or WP_000911292.1
2. 3-Hydroxypropionyl-CoA Synthatase
   3-hydroxypropanoyl-CoA(4-) + ADP + hydrogenphosphate <-> 3-hydroxypropionate + ATP + Coenzyme A  (cytosol)
   Genes: IKA_RS10585 or WP_000139775.1
Subsystem: Carbon fixation pathways in prokaryotes

1. N-(6-Aminohexanoyl)-6-aminohexanoate amidohydrolase
   N-(6-Aminohexanoyl)-6-aminohexanoate + Water <-> 2 6-Aminohexanoate  (cytosol)
   Genes: WP_001254973.1
Subsystem: Caprolactam degradation

1. 2-Aminobut-2-enoate aminohydrolase (spontaneous)
   2-Aminobut-2-enoate + Water <-> 2-Oxobutanoate + Ammonium  (cytosol)
   Genes: WP_001046615.1
Subsystem: Glycine, serine and threonine metabolism

1. acetyl-CoA:pseudotropine O-acetyltransferase
   Acetyl-CoA + Pseudotropine <-> Acetylpseudotropine + Coenzyme A  (cytosol)
   Genes: WP_000764679.1 or IKA_RS19590
2. acyl-CoA:pseudotropine O-acyltransferase
   Acyl coenzyme A + Pseudotropine <-> Coenzyme A + proton + O-Acylpseudotropine  (cytosol)
   Genes: IKA_RS19590 or WP_000764679.1
Subsystem: Tropane, piperidine and pyridine alkaloid biosynthesis

1. 2 aminoethylphosphonate pyruvate transaminase, EC 2.6.1.37
   (2-Aminoethyl)phosphonate + Pyruvate -> L-alanine + Phosphonoacetaldehyde  (cytosol)
   Genes: IKA_RS06100
Subsystem: Phosphonate and phosphinate metabolism

1. 17-O-acetylnorajmaline:NADP+ oxidoreductase
   17-O-Acetylnorajmaline + Nicotinamide adenine dinucleotide phosphate <-> 1,2-Dihydrovomilenine + 2 proton + Nicotinamide adenine dinucleotide phosphate - reduced  (cytosol)
   Genes: WP_000282590.1 or WP_000283356.1
Subsystem: Indole alkaloid biosynthesis

1. biuret amidohydrolase
   Biuret + Water <-> Allophanate + Ammonium  (cytosol)
   Genes: WP_000279455.1 or IKA_RS18585 or IKA_RS18040 or WP_000957048.1
2. Biuret amidohydrolase
   Biuret + Water + proton <-> Carbon dioxide + Ammonium + Urea  (cytosol)
   Genes: IKA_RS18585 or WP_000279455.1 or WP_000957048.1 or IKA_RS18040
Subsystem: Atrazine degradation

1. (3S)-citryl-CoA oxaloacetate-lyase (acetyl-CoA-forming)
   (3S)-Citryl-CoA <-> Acetyl-CoA + proton + Oxaloacetate  (cytosol)
   Genes: IKA_RS26675
Subsystem: C5-branched dibasic acid metabolism

1. Cytochrome Cbb3 oxidase (Ubiquinol), EC 1.10.3.10
   4 proton [cytosol] + 0.5 O2 [cytosol] + Ubiquinol-8 [cytosol] -> Water [cytosol] + 4 proton [extracellular space] + Ubiquinone-8 [cytosol]
   Genes: 1053241.3.3642_8.peg or 1053241.3.3643_7.peg or 1053241.3.3644_6.peg or 1053241.3.3645_5.peg
2. Inorganic Diphosphatase, EC 3.6.1.1
   Water + Diphosphate -> proton + 2 hydrogenphosphate  (cytosol)
   Genes: IKA_RS12945 or WP_000416873.1
Subsystem: Oxidative phosphorylation

1. 2,3-Dimethylmalate pyruvate-lyase
   2,3-Dimethylmalate <-> Propionate + Pyruvate  (cytosol)
   Genes: WP_000963881.1
Subsystem: Nicotine degradation

1. glutamyl-tRNA reductase, EC 1.2.1.70
   L-Glutamyl-tRNA(Glu) + proton + Nicotinamide adenine dinucleotide phosphate - reduced -> L-Glutamate 1-semialdehyde + Nicotinamide adenine dinucleotide phosphate + tRNA (Glu)  (cytosol)
   Genes: WP_000547868.1 or IKA_RS21310
2. Glutamyl-tRNA synthetase, EC 6.1.1.17
   ATP + L-glutamate + tRNA (Glu) -> AMP + L-Glutamyl-tRNA(Glu) + Diphosphate  (cytosol)
   Genes: IKA_RS00060
Subsystem: tRNA Charging

1. Beta-Galactosidase, EC 3.2.1.23
   gibberellin A1(1-) + Water -> GA2 + D-Galactose  (cytosol)
   Genes: IKA_RS01060 or IKA_RS01085
Subsystem: Glycosphingolipid metabolism

1. Glutathione Peroxidase, EC 1.11.1.9
   5(S)-HPETE(1-) + 2 Reduced glutathione -> 5(S)-HETE + Oxidized glutathione + Water  (cytosol)
   Genes: WP_000219441.1
Subsystem: Arachidonic acid metabolism

1. S-Adenosyl-L-Methionine:Protein-C-Terminal-S-Farnesyl-L-Cysteine O-Methyltransferase, EC 2.1.1.100
   Protein C-Terminal S-Farnesyl-L-Cysteine + S-Adenosyl-L-methionine -> Protein C-Terminal S-Farnesyl-L-Cysteine Methyl Ester + S-Adenosyl-L-homocysteine + proton  (cytosol)
   Genes: WP_000389102.1
Subsystem: Ubiquinone synthesis

1. isochorismatase, EC 3.3.2.1
   Water + Isochorismate -> 2,3-Dihydro-2,3-dihydroxybenzoate + Pyruvate  (cytosol)
   Genes: IKA_RS13590 or WP_000806319.1 or WP_000816763.1 or IKA_RS13585 or WP_001007286.1 or WP_000184436.1 or WP_000844925.1 or IKA_RS07455 or WP_000798724.1 or WP_000709539.1 or IKA_RS01210 or IKA_RS20070
2. Isochorismate pyruvate-lyase (salicylate-forming), EC 4.1.99.-
   Isochorismate -> Pyruvate + Salicylic acid, o-Hydroxybenzoic acid  (cytosol)
   Genes: WP_000802121.1 or IKA_RS19800
Subsystem: Biosynthesis of siderophore group nonribosomal peptides

1. 3-Sulfoalanine Carboxy-Lyase, EC 4.1.1.15, 4.1.1.29
   L-cysteate(1-) + proton -> Carbon dioxide + Taurine  (cytosol)
   Genes: WP_001075303.1 or WP_000084899.1 or IKA_RS18520
2. L-arginine:taurine amidinotransferase
   L-arginine + Taurine <-> Ornithine + Taurocyamine  (cytosol)
   Genes: IKA_RS02870 or IKA_RS15535 or WP_000667670.1
Subsystem: Taurine and hypotaurine metabolism

1. [Protein]-L-serine epimerase
   Protein serine <-> [Protein]-D-serine  (cytosol)
   Genes: WP_000109673.1 or WP_000774005.1 or IKA_RS21405 or IKA_RS03890
2. ATP:protein-L-histidine N(pi)-phosphotransferase
   ATP + Protein histidine -> ADP + proton + Protein N-pros-phosphohistidine  (cytosol)
   Genes: WP_000034575.1 or IKA_RS22135
Subsystem: Histone phosphorylation

1. cis-2-Methyl-5-isopropylhexa-2,5-dienal dehydrogenase
   cis-2-Methyl-5-isopropylhexa-2,5-dienal + Water + Nicotinamide adenine dinucleotide <-> cis-2-Methyl-5-isopropylhexa-2,5-dienoic acid + 2 proton + Nicotinamide adenine dinucleotide - reduced  (cytosol)
   Genes: IKA_RS10935 or WP_000414846.1 or WP_000591709.1 or IKA_RS17705
2. trans-2-Methyl-5-isopropylhexa-2,5-dienal dehydrogenase
   Water + Nicotinamide adenine dinucleotide + trans-2-Methyl-5-isopropylhexa-2,5-dienal <-> 2 proton + Nicotinamide adenine dinucleotide - reduced + trans-2-Methyl-5-isopropylhexa-2,5-dienoic acid  (cytosol)
   Genes: WP_000414846.1 or WP_000591709.1 or IKA_RS17705 or IKA_RS10935
Subsystem: Limonene and pinene degradation

1. N-Methyl-2-oxoglutaramate methylamidohydrolase
   Water + N-Methyl-2-oxoglutaramate <-> 2-Oxoglutarate + methylammonium  (cytosol)
   Genes: WP_000759479.1 or WP_000379156.1 or WP_000875334.1
Subsystem: Primary amine metabolism

1. Spore photoproduct lyase (EC 4.1.99.-)
   2-Methylnaphthalene + Fumarate -> Naphthyl-2-methyl-succinic acid  (cytosol)
   Genes: WP_000802121.1 or IKA_RS19800
2. Acetyl-CoA:acetoacetyl-CoA transferase, alpha subunit (EC 2.8.3.8), EC 2.8.3.-
   Naphthyl-2-methyl-succinic acid + Succinyl-CoA <-> Naphthyl-2-methyl-succinyl-CoA + Succinate  (cytosol)
   Genes: IKA_RS10350 and IKA_RS10355
Subsystem: Naphthalene degradation

1. (Z)-phenylacetaldehyde-oxime hydro-lyase
   (Z)-Phenylacetaldehyde oxime <-> Benzyl cyanide + Water  (cytosol)
   Genes: WP_002182683.1 or WP_000390615.1 or IKA_RS00830 or IKA_RS09470
Subsystem: Cyanoamino acid metabolism

1. phosphonoacetaldehyde hydrolase, EC 3.11.1.1
   Water + Phosphonoacetaldehyde -> Acetaldehyde + hydrogenphosphate  (cytosol)
   Genes: WP_000687393.1 or IKA_RS06095
Subsystem: Aminophosphonate metabolism

1. RE1944, EC 2.3.1.65
   ATP + Lipoate <-> lipoyl-AMP(1-) + Diphosphate  (cytosol)
   Genes: IKA_RS05025
Subsystem: Lipoate metabolism

1. Sedoheptulose 1,7-bisphosphate 1-phosphohydrolase
   Water + Sedoheptulose 1,7-bisphosphate -> hydrogenphosphate + Sedoheptulose 7-phosphate  (cytosol)
   Genes: WP_000861836.1
Subsystem: Carbon fixation in photosynthetic organisms

1. triphosphoribosyl-dephospho-CoA synthase
   ATP + Dephospho-CoA + proton <-> Adenine + 2-(5-triphosphoribosyl)-3-dephospho-CoA  (cytosol)
   Genes: IKA_RS18155 or WP_000517539.1 or IKA_RS25445
2. Peptide-methionine thioredoxin-disulfide S-oxidoreductase
   Water + Peptide-L-methionine + Oxidized thioredoxin <-> Peptide-L-methionine (R)-S-oxide + Reduced thioredoxin  (cytosol)
   Genes: IKA_RS26050
Subsystem: Others